A KEGG organism pathway
Organism: Elizabethkingia anophelis NUHP1 (Prokaryotes > Bacteria > Bacteroidota > Elizabethkingia) (part 6 of 6)
Genes are placed on KEGG's reference pathway by orthology. The organism may not use every step.

Further reactions
  Thiamine <=> 5-(2-Hydroxyethyl)-4-methylthiazole + 4-Amino-5-hydroxymethyl-2-methylpyrimidine. Thiamine + H2O <=> 4-Amino-5-hydroxymethyl-2-methylpyrimidine + 5-(2-Hydroxyethyl)-4-methylthiazole + H+ (R02133, EC 3.5.99.2). Catalysed by thiaminase (transcriptional activator TenA): BD94_1110.
  4-Amino-5-aminomethyl-2-methylpyrimidine <=> 4-Amino-5-hydroxymethyl-2-methylpyrimidine. 4-Amino-5-aminomethyl-2-methylpyrimidine + H2O <=> 4-Amino-5-hydroxymethyl-2-methylpyrimidine + Ammonia (R09993, EC 3.5.99.2). Catalysed by thiaminase (transcriptional activator TenA): BD94_1110.
  dTTP <=> dTMP. dTTP + H2O <=> dTMP + Diphosphate (R11323, EC 3.6.1.-). Catalysed by nucleoside triphosphate pyrophosphatase: BD94_4062.
  Thymidine <=> dTMP. dTMP + H2O <=> Thymidine + Orthophosphate (R01569, EC 3.1.3.5). Catalysed by 5'-nucleotidase: BD94_0692; 5'/3'-nucleotidase: BD94_0010.
  7,8-Diaminononanoate <=> 8-Amino-7-(carboxyamino)nonanoate. 7,8-Diaminononanoate + CO2 <=> 8-Amino-7-(carboxyamino)nonanoate (R12933, EC 6.3.3.3). Catalysed by dethiobiotin synthetase: BD94_0976.
  3-Hydroxypimeloyl-CoA <=> 3-Oxopimeloyl-CoA. 3-Hydroxypimeloyl-CoA + NAD+ <=> 3-Oxopimeloyl-CoA + NADH + H+ (R05305, EC 1.1.1.35). Catalysed by 3-hydroxyacyl-CoA dehydrogenase: BD94_2231.
  3-Oxopimeloyl-CoA <=> Glutaryl-CoA. 3-Oxopimeloyl-CoA + CoA <=> Glutaryl-CoA + Acetyl-CoA (R05586, EC 2.3.1.16). Catalysed by acetyl-CoA acyltransferase: BD94_2230.
  Biotin <=> Biotinyl-5'-AMP. ATP + Biotin <=> Diphosphate + Biotinyl-5'-AMP (R01074, EC 6.3.4.15). Catalysed by BirA family transcriptional regulator, biotin operon repressor / biotin---[acetyl-CoA-carboxylase] ligase: BD94_0176.
  Biotinyl-5'-AMP <=> Holo-[carboxylase]. Biotinyl-5'-AMP + Apo-[carboxylase] <=> AMP + Holo-[carboxylase] (R05145, EC 6.3.4.15). Catalysed by BirA family transcriptional regulator, biotin operon repressor / biotin---[acetyl-CoA-carboxylase] ligase: BD94_0176.
  HCO3- <=> CO2. HCO3- + H+ <=> CO2 + H2O (R10092, EC 4.2.1.1). Catalysed by carbonic anhydrase: BD94_3796.
  Starch <=> alpha-D-Glucose. Starch + H2O <=> D-Glucose + Starch (R01790, EC 3.2.1.3). Catalysed by glucan 1,4-alpha-glucosidase: BD94_1985, BD94_3794.
  Starch <=> Dextrin. Starch <=> Dextrin + Maltose (R02112, EC 3.2.1.1). Catalysed by alpha-amylase: BD94_3560.
  Maltodextrin <=> Maltose. Maltodextrin + H2O <=> Maltose (R11262, EC 3.2.1.1). Catalysed by alpha-amylase: BD94_3560.
  Maltose <=> D-Glucose. Amylose + n D-Glucose <=> n Maltose (R05196, EC 2.4.1.25). Catalysed by 4-alpha-glucanotransferase: BD94_0338.
  Tetrahydrobiopterin <=> 7,8-Dihydrobiopterin. Tetrahydrobiopterin + NADP+ <=> 7,8-Dihydrobiopterin + NADPH + H+ (R11765, EC 1.5.1.3). Catalysed by dihydrofolate reductase: BD94_3392.
  Naringenin <=> Naringenin 7-O-beta-D-glucoside. Naringenin 7-O-beta-D-glucoside + H2O <=> Naringenin + beta-D-Glucose (R13081, EC 3.2.1.21). Catalysed by beta-glucosidase: BD94_1130, BD94_2789, BD94_3140, BD94_3344; beta-glucosidase: BD94_2760.
  L-2,4-Diaminobutanoate <=> 1,3-Diaminopropane. L-2,4-Diaminobutanoate <=> 1,3-Diaminopropane + CO2 (R07650, EC 4.1.1.86). Catalysed by L-2,4-diaminobutyrate decarboxylase: BD94_2298.
  (S)-4-Hydroxymandelonitrile <=> Dhurrin. Dhurrin + H2O <=> (S)-4-Hydroxymandelonitrile + beta-D-Glucose (R10035, EC 3.2.1.21). Catalysed by beta-glucosidase: BD94_1130, BD94_2789, BD94_3140, BD94_3344; beta-glucosidase: BD94_2760.
  Molybdoenzyme molybdenum cofactor <=> Guanylyl molybdenum cofactor. Molybdoenzyme molybdenum cofactor + GTP <=> Guanylyl molybdenum cofactor + Diphosphate (R11581, EC 2.7.7.77). Catalysed by molybdenum cofactor guanylyltransferase: BD94_2145.
  Propanoate <=> Propanoyl-CoA. ATP + Propanoate + CoA <=> AMP + Diphosphate + Propanoyl-CoA (R00925, EC 6.2.1.1). Catalysed by acetyl-CoA synthetase: BD94_2069.
  D-Tagatose 6-phosphate <=> D-Tagatose 1,6-bisphosphate. D-Tagatose 6-phosphate + ATP <=> D-Tagatose 1,6-bisphosphate + ADP (R03236, EC 2.7.1.11). Catalysed by 6-phosphofructokinase 1: BD94_0726.
  D-Tagatose 6-phosphate <=> D-Tagatose 1,6-bisphosphate. CTP + D-Tagatose 6-phosphate <=> CDP + D-Tagatose 1,6-bisphosphate (R03237, EC 2.7.1.11). Catalysed by 6-phosphofructokinase 1: BD94_0726.
  D-Tagatose 6-phosphate <=> D-Tagatose 1,6-bisphosphate. UTP + D-Tagatose 6-phosphate <=> UDP + D-Tagatose 1,6-bisphosphate (R03238, EC 2.7.1.11). Catalysed by 6-phosphofructokinase 1: BD94_0726.
  D-Tagatose 6-phosphate <=> D-Tagatose 1,6-bisphosphate. ITP + D-Tagatose 6-phosphate <=> IDP + D-Tagatose 1,6-bisphosphate (R03239, EC 2.7.1.11). Catalysed by 6-phosphofructokinase 1: BD94_0726.
  Agmatine <=> N-Carbamoylputrescine. Agmatine + H2O <=> N-Carbamoylputrescine + Ammonia (R01416, EC 3.5.3.12). Catalysed by agmatine deiminase: BD94_1786, BD94_1883.
  3,4-Dihydroxymandelaldehyde <=> 3,4-Dihydroxyphenylethyleneglycol. 3,4-Dihydroxyphenylethyleneglycol + NAD+ <=> 3,4-Dihydroxymandelaldehyde + NADH + H+ (R04880, EC 1.1.1.1). Catalysed by alcohol dehydrogenase, propanol-preferring: BD94_3066.
  L-Glutamate 5-semialdehyde <=> L-Glutamate. L-Glutamate 5-semialdehyde + NAD+ + H2O <=> L-Glutamate + NADH + H+ (R00245, EC 1.2.1.88). Catalysed by 1-pyrroline-5-carboxylate dehydrogenase: BD94_1039.
  3'-Phosphoadenylyl sulfate <=> Adenylyl sulfate. 3'-Phosphoadenylyl sulfate + H2O <=> Adenylyl sulfate + Orthophosphate (R00508, EC 3.1.3.7). Catalysed by bifunctional oligoribonuclease and PAP phosphatase NrnA: BD94_0278.
  Lactose <=> alpha-D-Glucose + D-Galactose. Lactose + H2O <=> alpha-D-Glucose + D-Galactose (R01678, EC 3.2.1.23). Catalysed by beta-galactosidase: BD94_2619, BD94_3543, BD94_3668.
  Raffinose <=> Sucrose. Raffinose + H2O <=> D-Galactose + Sucrose (R01103, EC 3.2.1.22). Catalysed by alpha-galactosidase: BD94_1396, BD94_1402.
  Melibiose <=> D-Glucose. Melibiose + H2O <=> D-Galactose + D-Glucose (R01101, EC 3.2.1.22). Catalysed by alpha-galactosidase: BD94_1396, BD94_1402.
  D-Gal alpha 1->6D-Gal alpha 1->6D-Glucose <=> D-Galactose. D-Gal alpha 1->6D-Gal alpha 1->6D-Glucose + H2O <=> D-Galactose + Melibiose (R05549, EC 3.2.1.22). Catalysed by alpha-galactosidase: BD94_1396, BD94_1402.
  Raffinose <=> Stachyose. Stachyose + H2O <=> Raffinose + D-Galactose (R03634, EC 3.2.1.22). Catalysed by alpha-galactosidase: BD94_1396, BD94_1402.
  sn-Glycerol 3-phosphate <=> Glycerone phosphate. sn-Glycerol 3-phosphate + NAD+ <=> Glycerone phosphate + NADH + H+ (R00842, EC 1.1.1.94). Catalysed by glycerol-3-phosphate dehydrogenase (NAD(P)+): BD94_1185.
  sn-Glycerol 3-phosphate <=> Glycerone phosphate. sn-Glycerol 3-phosphate + NADP+ <=> Glycerone phosphate + NADPH + H+ (R00844, EC 1.1.1.94). Catalysed by glycerol-3-phosphate dehydrogenase (NAD(P)+): BD94_1185.
  sn-Glycerol 3-phosphate <=> Glycerol. ATP + Glycerol <=> ADP + sn-Glycerol 3-phosphate (R00847, EC 2.7.1.30). Catalysed by glycerol kinase: BD94_2504.
  sn-Glycerol 3-phosphate <=> Glycerone phosphate. sn-Glycerol 3-phosphate + FAD <=> Glycerone phosphate + FADH2 (R00848, EC 1.1.5.3). Catalysed by glycerol-3-phosphate dehydrogenase: BD94_2503.
  Lactosylceramide <=> Globotriaosylceramide. H2O + Globotriaosylceramide <=> D-Galactose + Lactosylceramide (R05961, EC 3.2.1.22). Catalysed by alpha-galactosidase: BD94_1396, BD94_1402.
  Globotriaosylceramide <=> Globoside. H2O + Globoside <=> N-Acetyl-D-galactosamine + Globotriaosylceramide (R05963, EC 3.2.1.52). Catalysed by hexosaminidase: BD94_0254, BD94_1206, BD94_1817, BD94_2468.
  GM3 <=> GM2. GM2 + H2O <=> GM3 + N-Acetyl-D-galactosamine (R06004, EC 3.2.1.52). Catalysed by hexosaminidase: BD94_0254, BD94_1206, BD94_1817, BD94_2468.
  5-Dehydro-4-deoxy-D-glucuronate <=> (4S)-4,6-Dihydroxy-2,5-dioxohexanoate (R04383, EC 5.3.1.17). Catalysed by 4-deoxy-L-threo-5-hexosulose-uronate ketol-isomerase: BD94_1189.
  CDP-diacylglycerol <=> Phosphatidylglycerophosphate. CDP-diacylglycerol + sn-Glycerol 3-phosphate <=> CMP + Phosphatidylglycerophosphate (R01801, EC 2.7.8.5). Catalysed by CDP-diacylglycerol---glycerol-3-phosphate 3-phosphatidyltransferase: BD94_3362.
  Cardiolipin <=> Phosphatidylglycerol. 2 Phosphatidylglycerol <=> Cardiolipin + Glycerol (R07390, EC 2.7.8.-). Catalysed by cardiolipin synthase A/B: BD94_1276.
  D-Glucose 6-phosphate <=> D-Glucose. ATP + D-Glucose <=> ADP + D-Glucose 6-phosphate (R00299, EC 2.7.1.2). Catalysed by glucokinase: BD94_2871; glucokinase: BD94_3759.
  D-Glucose 6-phosphate <=> D-Fructose 6-phosphate (R00771, EC 5.3.1.9). Catalysed by glucose-6-phosphate isomerase: BD94_3890.
  Lactosylceramide <=> Glucosylceramide. Lactosylceramide + H2O <=> Glucosylceramide + D-Galactose (R03355, EC 3.2.1.23). Catalysed by beta-galactosidase: BD94_2619, BD94_3543, BD94_3668.
  Lactosylceramide sulfate <=> Gangliotriaosylceramide-II3 sulfate. Gangliotriaosylceramide-II3 sulfate + H2O <=> Lactosylceramide sulfate + N-Acetyl-D-galactosamine (R12963, EC 3.2.1.52). Catalysed by hexosaminidase: BD94_0254, BD94_1206, BD94_1817, BD94_2468.
  Glutathione <=> Cys-Gly. Glutathione + H2O <=> Cys-Gly + L-Glutamate (R00494, EC 3.4.19.13). Catalysed by gamma-glutamyltranspeptidase / glutathione hydrolase: BD94_1371.
  Cys-Gly <=> Glycine + L-Cysteine. Cys-Gly + H2O <=> L-Cysteine + Glycine (R00899, EC 3.4.11.1, 3.4.11.2, 3.4.13.-). Catalysed by leucyl aminopeptidase: BD94_3577; aminopeptidase N: BD94_0573, BD94_0763; dipeptidase D: BD94_1074.
  Glutathione <=> (5-L-Glutamyl)-L-amino acid. Glutathione + L-Amino acid <=> Cys-Gly + (5-L-Glutamyl)-L-amino acid (R01262, EC 2.3.2.2). Catalysed by gamma-glutamyltranspeptidase / glutathione hydrolase: BD94_1371.
  R-S-Glutathione <=> R-S-Cysteinylglycine. R-S-Glutathione + H2O <=> R-S-Cysteinylglycine + L-Glutamate (R03916, EC 2.3.2.2). Catalysed by gamma-glutamyltranspeptidase / glutathione hydrolase: BD94_1371.
  R-S-Cysteinylglycine <=> S-Substituted L-cysteine. R-S-Cysteinylglycine + H2O <=> S-Substituted L-cysteine + Glycine (R04951, EC 3.4.11.1, 3.4.11.2, 3.4.13.-). Catalysed by leucyl aminopeptidase: BD94_3577; aminopeptidase N: BD94_0573, BD94_0763; dipeptidase D: BD94_1074.
  Glutathione disulfide <=> Glutathione. Hydrogen peroxide + 2 Glutathione <=> Glutathione disulfide + 2 H2O (R00274, EC 1.11.1.9). Catalysed by glutathione peroxidase: BD94_2621.
  L-Fucono-1,5-lactone <=> L-Fuconate. L-Fucono-1,5-lactone + H2O <=> L-Fuconate (R10689, EC 3.1.1.120). Catalysed by L-fucono-1,5-lactonase: BD94_3585.
  Nitroalkane <=> Nitrite. Ethylnitronate + Oxygen + Reduced FMN <=> Acetaldehyde + Nitrite + FMN + H2O (R00025, EC 1.13.12.16). Catalysed by nitronate monooxygenase: BD94_1075.
  Peptide <=> L-Proline. Peptide + H2O <=> L-Proline + Peptide (R00135, EC 3.4.11.5). Catalysed by proline iminopeptidase: BD94_0530.
  4-Hydroxy-2-oxoglutarate <=> Glyoxylate. 4-Hydroxy-2-oxoglutarate <=> Pyruvate + Glyoxylate (R00470, EC 4.1.3.42). Catalysed by 2-dehydro-3-deoxyphosphogluconate aldolase / (4S)-4-hydroxy-2-oxoglutarate aldolase: BD94_0210, BD94_1001.
  L-Asparagine <=> L-Aspartate. L-Asparagine + H2O <=> L-Aspartate + Ammonia (R00485, EC 3.5.1.1). Catalysed by L-asparaginase: BD94_3157; L-asparaginase / beta-aspartyl-peptidase: BD94_2253, BD94_2847.
  L-Asparagine <=> L-Aspartate. ATP + L-Aspartate + L-Glutamine + H2O <=> AMP + Diphosphate + L-Asparagine + L-Glutamate (R00578, EC 6.3.5.4). Catalysed by asparagine synthase (glutamine-hydrolysing): BD94_1059.
  ITP <=> IMP. ITP + H2O <=> IMP + Diphosphate (R00720, EC 3.6.1.66). Catalysed by XTP/dITP diphosphohydrolase: BD94_2207.
  ITP <=> IDP. ATP + IDP <=> ADP + ITP (R00722, EC 2.7.4.6). Catalysed by nucleoside-diphosphate kinase: BD94_2263.
  Ethanol <=> Acetaldehyde. Ethanol + NADP+ <=> Acetaldehyde + NADPH + H+ (R00746, EC 1.1.1.2). Catalysed by alcohol dehydrogenase (NADP+): BD94_1751.
  Ethanol <=> Acetaldehyde. Ethanol + NAD+ <=> Acetaldehyde + NADH + H+ (R00754, EC 1.1.1.1). Catalysed by alcohol dehydrogenase, propanol-preferring: BD94_3066.
  Mannitol <=> D-Fructose. Mannitol + NAD+ <=> D-Fructose + NADH + H+ (R00868, EC 1.1.1.67). Catalysed by mannitol 2-dehydrogenase: BD94_0193.
  Dolichyl phosphate D-mannose <=> GDP-mannose + Dolichyl phosphate. GDP-mannose + Dolichyl phosphate <=> GDP + Dolichyl phosphate D-mannose (R01009, EC 2.4.1.83). Catalysed by dolichol-phosphate mannosyltransferase: BD94_0172.
  D-Ribose <=> D-Ribose 5-phosphate. ATP + D-Ribose <=> ADP + D-Ribose 5-phosphate (R01051, EC 2.7.1.15). Catalysed by ribokinase: BD94_3352.
  O-Acetyl-L-homoserine <=> L-Homocysteine. O-Acetyl-L-homoserine + Hydrogen sulfide <=> L-Homocysteine + Acetate (R01287, EC 2.5.1.49). Catalysed by O-acetylhomoserine (thiol)-lyase: BD94_3628.
  2-Oxosuccinamate <=> Oxaloacetate. 2-Oxosuccinamate + H2O <=> Oxaloacetate + Ammonia (R00348, EC 3.5.1.3). Catalysed by omega-amidase: BD94_4038.
  Cob(I)alamin <=> Cobamide coenzyme. ATP + Cob(I)alamin <=> Triphosphate + Cobamide coenzyme (R01492, EC 2.5.1.17). Catalysed by cob(I)alamin adenosyltransferase: BD94_3269.
  Deoxycytidine <=> dCMP. dCMP + H2O <=> Deoxycytidine + Orthophosphate (R01664, EC 3.1.3.5). Catalysed by 5'-nucleotidase: BD94_0692; 5'/3'-nucleotidase: BD94_0010.
  Deoxycytidine <=> dCMP. ATP + Deoxycytidine <=> ADP + dCMP (R01666, EC 2.7.1.74). Catalysed by deoxyadenosine/deoxycytidine kinase: BD94_2664.
  Pyridoxal <=> Pyridoxamine. Pyridoxamine + H2O + Oxygen <=> Pyridoxal + Ammonia + Hydrogen peroxide (R01710, EC 1.4.3.5). Catalysed by pyridoxamine 5'-phosphate oxidase: BD94_0447.
  Pyridoxal <=> Pyridoxine. Pyridoxine + Oxygen <=> Pyridoxal + Hydrogen peroxide (R01711, EC 1.4.3.5). Catalysed by pyridoxamine 5'-phosphate oxidase: BD94_0447.
  (R)-S-Lactoylglutathione <=> (R)-Lactate. (R)-S-Lactoylglutathione + H2O <=> Glutathione + (R)-Lactate (R01736, EC 3.1.2.6). Catalysed by hydroxyacylglutathione hydrolase: BD94_0105, BD94_0390, BD94_0948.
  O-Acetyl-L-homoserine <=> L-Homoserine. Acetyl-CoA + L-Homoserine <=> CoA + O-Acetyl-L-homoserine (R01776, EC 2.3.1.31). Catalysed by homoserine O-acetyltransferase/O-succinyltransferase: BD94_3603.
  O-Acetyl-L-homoserine <=> L-Homocysteine. O-Acetyl-L-homoserine + Thiosulfate + Thioredoxin + H+ <=> L-Homocysteine + Sulfite + Thioredoxin disulfide + Acetate (R02026). Catalysed by O-acetylhomoserine (thiol)-lyase: BD94_3628.
  Nicotinamide-beta-riboside <=> Nicotinamide. Nicotinamide-beta-riboside + Orthophosphate <=> Nicotinamide + alpha-D-Ribose 1-phosphate (R02294, EC 2.4.2.1). Catalysed by purine-nucleoside phosphorylase: BD94_0690.
  Nicotinamide-beta-riboside <=> Nicotinamide D-ribonucleotide. Nicotinamide D-ribonucleotide + H2O <=> Nicotinamide-beta-riboside + Orthophosphate (R02323, EC 3.1.3.5). Catalysed by 5'-nucleotidase: BD94_0692; 5'/3'-nucleotidase: BD94_0010.
  Nicotinamide D-ribonucleotide <=> NAD+. ATP + Nicotinamide D-ribonucleotide <=> Diphosphate + NAD+ (R00137, EC 2.7.7.18). Catalysed by nicotinate-nucleotide adenylyltransferase: BD94_3623.
  2,4-Diketo-3-deoxy-L-fuconate <=> (S)-Lactate. 2,4-Diketo-3-deoxy-L-fuconate + H2O <=> (S)-Lactate + Pyruvate (R10691, EC 3.7.1.26). Catalysed by 2,4-didehydro-3-deoxy-L-rhamnonate hydrolase: BD94_3587.
  Deoxycytidine <=> Deoxyuridine. Deoxycytidine + H2O <=> Deoxyuridine + Ammonia (R02485, EC 3.5.4.5). Catalysed by cytidine deaminase: BD94_2175, BD94_2827.
  Deoxyuridine <=> dUMP. dUMP + H2O <=> Deoxyuridine + Orthophosphate (R02102, EC 3.1.3.5). Catalysed by 5'-nucleotidase: BD94_0692; 5'/3'-nucleotidase: BD94_0010.
  Deoxyuridine <=> Uracil. Deoxyuridine + Orthophosphate <=> Uracil + 2-Deoxy-D-ribose 1-phosphate (R02484, EC 2.4.2.3, 2.4.2.1). Catalysed by uridine phosphorylase: BD94_2388; purine-nucleoside phosphorylase: BD94_0690.
  (R)-S-Lactoylglutathione <=> Methylglyoxal. (R)-S-Lactoylglutathione <=> Glutathione + Methylglyoxal (R02530, EC 4.4.1.5). Catalysed by lactoylglutathione lyase: BD94_1865, BD94_2307.
  beta-D-Fructose 6-phosphate <=> alpha-D-Glucose 6-phosphate. alpha-D-Glucose 6-phosphate <=> beta-D-Fructose 6-phosphate (R02740, EC 5.3.1.9). Catalysed by glucose-6-phosphate isomerase: BD94_3890.
  2-Deoxy-D-ribose 5-phosphate <=> D-Glyceraldehyde 3-phosphate. 2-Deoxy-D-ribose 5-phosphate <=> D-Glyceraldehyde 3-phosphate + Acetaldehyde (R01066, EC 4.1.2.4). Catalysed by deoxyribose-phosphate aldolase: BD94_0698.
  2-Deoxy-D-ribose 5-phosphate <=> Deoxyribose. 2-Deoxy-D-ribose 5-phosphate + ADP <=> Deoxyribose + ATP (R02750, EC 2.7.1.15). Catalysed by ribokinase: BD94_3352.
  3-Oxoacyl-[acyl-carrier protein] <=> (3R)-3-Hydroxyacyl-[acyl-carrier protein]. (3R)-3-Hydroxyacyl-[acyl-carrier protein] + NADP+ <=> 3-Oxoacyl-[acyl-carrier protein] + NADPH + H+ (R02767, EC 1.1.1.100). Catalysed by 3-oxoacyl-[acyl-carrier protein] reductase: BD94_0004, BD94_3282.
  (3R)-3-Hydroxyacyl-[acyl-carrier protein] <=> trans-2,3-Dehydroacyl-[acyl-carrier protein]. (3R)-3-Hydroxyacyl-[acyl-carrier protein] <=> trans-2,3-Dehydroacyl-[acyl-carrier protein] + H2O (R10208, EC 4.2.1.59). Catalysed by UDP-3-O-[3-hydroxymyristoyl] N-acetylglucosamine deacetylase / 3-hydroxyacyl-[acyl-carrier-protein] dehydratase: BD94_2855.
  UDP-N-acetylmuramoyl-L-alanine <=> UDP-N-acetylmuramoyl-L-alanyl-D-glutamate. ATP + UDP-N-acetylmuramoyl-L-alanine + D-Glutamate <=> ADP + Orthophosphate + UDP-N-acetylmuramoyl-L-alanyl-D-glutamate (R02783, EC 6.3.2.9). Catalysed by UDP-N-acetylmuramoylalanine--D-glutamate ligase: BD94_0084.
  UDP-N-acetylmuramoyl-L-alanyl-gamma-D-glutamyl-L-lysine <=> UDPMurNAc(oyl-L-Ala-D-gamma-Glu-L-Lys-D-Ala-D-Ala). ATP + UDP-N-acetylmuramoyl-L-alanyl-gamma-D-glutamyl-L-lysine + D-Alanyl-D-alanine <=> ADP + Orthophosphate + UDPMurNAc(oyl-L-Ala-D-gamma-Glu-L-Lys-D-Ala-D-Ala) (R04573, EC 6.3.2.10). Catalysed by Alr-MurF fusion protein: BD94_4075; UDP-N-acetylmuramoyl-tripeptide--D-alanyl-D-alanine ligase: BD94_1940.
  UDPMurNAc(oyl-L-Ala-D-gamma-Glu-L-Lys-D-Ala-D-Ala) <=> MurAc(oyl-L-Ala-D-gamma-Glu-L-Lys-D-Ala-D-Ala)-diphospho-undecaprenol. UDPMurNAc(oyl-L-Ala-D-gamma-Glu-L-Lys-D-Ala-D-Ala) + di-trans,poly-cis-Undecaprenyl phosphate <=> UMP + MurAc(oyl-L-Ala-D-gamma-Glu-L-Lys-D-Ala-D-Ala)-diphospho-undecaprenol (R05629, EC 2.7.8.13). Catalysed by phospho-N-acetylmuramoyl-pentapeptide-transferase: BD94_0083.
  MurAc(oyl-L-Ala-D-gamma-Glu-L-Lys-D-Ala-D-Ala)-diphospho-undecaprenol <=> Undecaprenyl-diphospho-N-acetylmuramoyl-(N-acetylglucosamine)-L-alanyl-gamma-D-glutamyl-L-lysyl-D-alanyl-D-alanine. MurAc(oyl-L-Ala-D-gamma-Glu-L-Lys-D-Ala-D-Ala)-diphospho-undecaprenol + UDP-N-acetyl-alpha-D-glucosamine <=> Undecaprenyl-diphospho-N-acetylmuramoyl-(N-acetylglucosamine)-L-alanyl-gamma-D-glutamyl-L-lysyl-D-alanyl-D-alanine + UDP (R05662, EC 2.4.1.227). Catalysed by UDP-N-acetylglucosamine--N-acetylmuramyl-(pentapeptide) pyrophosphoryl-undecaprenol N-acetylglucosamine transferase: BD94_0086.
  XTP <=> Xanthosine 5'-phosphate. XTP + H2O <=> Xanthosine 5'-phosphate + Diphosphate (R02720, EC 3.6.1.66). Catalysed by XTP/dITP diphosphohydrolase: BD94_2207.
  Pantetheine <=> Pantetheine 4'-phosphate. ATP + Pantetheine <=> ADP + Pantetheine 4'-phosphate (R02971, EC 2.7.1.33). Catalysed by type III pantothenate kinase: BD94_3991.
  UDP-N-acetylmuramoyl-L-alanine <=> UDP-N-acetylmuramate. ATP + UDP-N-acetylmuramate + L-Alanine <=> ADP + Orthophosphate + UDP-N-acetylmuramoyl-L-alanine (R03193, EC 6.3.2.8). Catalysed by UDP-N-acetylmuramate--alanine ligase: BD94_0087.
  3-Carboxy-cis,cis-muconate <=> 3,4-Dihydroxybenzoate. 3,4-Dihydroxybenzoate + Oxygen <=> 3-Carboxy-cis,cis-muconate (R01631, EC 1.13.11.3). Catalysed by protocatechuate 3,4-dioxygenase, beta subunit: BD94_2344.
  2-Carboxy-2,5-dihydro-5-oxofuran-2-acetate <=> 2-Oxo-2,3-dihydrofuran-5-acetate. 2-Carboxy-2,5-dihydro-5-oxofuran-2-acetate <=> 2-Oxo-2,3-dihydrofuran-5-acetate + CO2 (R03470, EC 4.1.1.44). Catalysed by 4-carboxymuconolactone decarboxylase: BD94_2004.
  3'-AMP <=> Adenosine. 3'-AMP + H2O <=> Adenosine + Orthophosphate (R01562, EC 3.1.3.6). Catalysed by 5'/3'-nucleotidase: BD94_0010.
  3'-UMP <=> Uridine. 3'-UMP + H2O <=> Uridine + Orthophosphate (R01877, EC 3.1.3.6). Catalysed by 5'/3'-nucleotidase: BD94_0010.
  Carbamate <=> Carbamoyl phosphate. ATP + Carbamate <=> ADP + Carbamoyl phosphate (R01395, EC 6.3.5.5). Catalysed by carbamoyl-phosphate synthase large subunit: BD94_2073; carbamoyl-phosphate synthase small subunit: BD94_2071.
  D-Allose 6-phosphate <=> D-Allulose 6-phosphate (R09030, EC 5.3.1.6). Catalysed by ribose 5-phosphate isomerase B: BD94_4069.
  L-Selenocysteine <=> L-Alanine + Hydrogen selenide. L-Selenocysteine + Reduced acceptor <=> Hydrogen selenide + L-Alanine + Acceptor (R03599, EC 4.4.1.16). Catalysed by cysteine desulfurase / selenocysteine lyase: BD94_3973.
  Glutaminyl-tRNA <=> L-Glutamine. ATP + L-Glutamine + tRNA(Gln) <=> AMP + Diphosphate + Glutaminyl-tRNA (R03652, EC 6.1.1.18). Catalysed by glutaminyl-tRNA synthetase: BD94_3056.
  Phylloquinone <=> Phylloquinol. Phylloquinone + NADH + H+ <=> Phylloquinol + NAD+ (R03816, EC 1.6.5.2). Catalysed by NAD(P)H dehydrogenase (quinone): BD94_1836; NAD(P)H dehydrogenase (quinone): BD94_0752.
  L-Glutamyl-tRNA(Gln) <=> L-Glutamate. ATP + L-Glutamate + tRNA(Gln) <=> AMP + Diphosphate + L-Glutamyl-tRNA(Gln) (R03651, EC 6.1.1.24). Catalysed by nondiscriminating glutamyl-tRNA synthetase: BD94_0257.
  3'-CMP <=> Cytidine. 3'-CMP + H2O <=> Cytidine + Orthophosphate (R02370, EC 3.1.3.6). Catalysed by 5'/3'-nucleotidase: BD94_0010.
  Globoside <=> alpha-D-Galactosyl-(1->4)-beta-D-galactosyl-(1->4)-beta-D-glucosyl-(1<->1)-ceramide. alpha-D-Galactosyl-(1->4)-beta-D-galactosyl-(1->4)-beta-D-glucosyl-(1<->1)-ceramide + N-Acetyl-D-galactosamine <=> Globoside + H2O (R04184, EC 3.2.1.52). Catalysed by hexosaminidase: BD94_0254, BD94_1206, BD94_1817, BD94_2468.
  alpha-D-Galactosyl-(1->4)-beta-D-galactosyl-(1->4)-beta-D-glucosyl-(1<->1)-ceramide <=> Lactosylceramide. alpha-D-Galactosyl-(1->4)-beta-D-galactosyl-(1->4)-beta-D-glucosyl-(1<->1)-ceramide + H2O <=> D-Galactose + Lactosylceramide (R03618, EC 3.2.1.22). Catalysed by alpha-galactosidase: BD94_1396, BD94_1402.
  (2S,3S)-3-Hydroxy-2-methylbutanoyl-CoA <=> 2-Methylacetoacetyl-CoA. (2S,3S)-3-Hydroxy-2-methylbutanoyl-CoA + NAD+ <=> 2-Methylacetoacetyl-CoA + NADH + H+ (R04203, EC 1.1.1.35). Catalysed by 3-hydroxyacyl-CoA dehydrogenase: BD94_0876.
  O-1-Alk-1-enyl-2-acyl-sn-glycero-3-phosphoethanolamine <=> 1-Alkenyl-2-acylglycerol. O-1-Alk-1-enyl-2-acyl-sn-glycero-3-phosphoethanolamine + H2O <=> 1-Alkenyl-2-acylglycerol + Ethanolamine phosphate (R07381, EC 3.1.4.3). Catalysed by phospholipase C: BD94_2498.
  N-Acetyl-D-galactosaminyl-(N-acetylneuraminyl)-D-galactosyl-D-glucosylceramide <=> GM3. N-Acetyl-D-galactosaminyl-(N-acetylneuraminyl)-D-galactosyl-D-glucosylceramide + H2O <=> GM3 + N-Acetyl-D-galactosamine (R04586, EC 3.2.1.52). Catalysed by hexosaminidase: BD94_0254, BD94_1206, BD94_1817, BD94_2468.
  L-Selenocystathionine <=> Selenohomocysteine. L-Selenocystathionine + H2O <=> Selenohomocysteine + Ammonia + Pyruvate (R04941, EC 4.4.1.13). Catalysed by cysteine-S-conjugate beta-lyase: BD94_1227.
  Selenohomocysteine <=> L-Selenomethionine. Selenohomocysteine + 5-Methyltetrahydropteroyltri-L-glutamate <=> L-Selenomethionine + Tetrahydropteroyltri-L-glutamate (R09365, EC 2.1.1.13, 2.1.1.14). Catalysed by 5-methyltetrahydrofolate--homocysteine methyltransferase: BD94_3598, BD94_3600; 5-methyltetrahydropteroyltriglutamate--homocysteine methyltransferase: BD94_1041.
  L-Selenomethionine <=> Selenomethionyl-tRNA(Met). ATP + L-Selenomethionine + tRNA(Met) <=> AMP + Diphosphate + Selenomethionyl-tRNA(Met) (R04773, EC 6.1.1.10). Catalysed by methionyl-tRNA synthetase: BD94_2431.
  GA2 <=> Lactosylceramide. GA2 + H2O <=> Lactosylceramide + N-Acetyl-D-galactosamine (R03492, EC 3.2.1.52). Catalysed by hexosaminidase: BD94_0254, BD94_1206, BD94_1817, BD94_2468.
  Guanosine 3'-phosphate <=> Guanosine. Guanosine 3'-phosphate + H2O <=> Guanosine + Orthophosphate (R02148, EC 3.1.3.6). Catalysed by 5'/3'-nucleotidase: BD94_0010.
  trans-3-Chloroallyl aldehyde <=> trans-3-Chloro-2-propene-1-ol. trans-3-Chloro-2-propene-1-ol + NAD+ <=> trans-3-Chloroallyl aldehyde + NADH + H+ (R05233, EC 1.1.1.1). Catalysed by alcohol dehydrogenase, propanol-preferring: BD94_3066.
  cis-3-Chloroallyl aldehyde <=> cis-3-Chloro-2-propene-1-ol. cis-3-Chloro-2-propene-1-ol + NAD+ <=> cis-3-Chloroallyl aldehyde + NADH + H+ (R05234, EC 1.1.1.1). Catalysed by alcohol dehydrogenase, propanol-preferring: BD94_3066.
  Chloroacetic acid <=> Glycolate. Chloroacetic acid + H2O <=> Glycolate + Hydrochloric acid (R05287, EC 3.8.1.2). Catalysed by 2-haloacid dehalogenase: BD94_1095.
  L-Allothreonine <=> Glycine. L-Allothreonine <=> Glycine + Acetaldehyde (R06171, EC 4.1.2.48). Catalysed by threonine aldolase: BD94_2395, BD94_3232.
  (6Z,9Z,12Z)-Octadecatrienoic acid <=> Linoleate. Linoleate + 2 Reduced ferredoxin + Oxygen + 2 H+ <=> (6Z,9Z,12Z)-Octadecatrienoic acid + 2 Oxidized ferredoxin + 2 H2O (R07063, EC 1.14.19.46). Catalysed by sn-1 linoleoyl-lipid 6-desaturase: BD94_3599.
  Linamarin <=> Acetone cyanohydrin. Linamarin + H2O <=> Acetone cyanohydrin + beta-D-Glucose (R10040, EC 3.2.1.21). Catalysed by beta-glucosidase: BD94_1130, BD94_2789, BD94_3140, BD94_3344; beta-glucosidase: BD94_2760.
  (S)-2-Aminobutanoate <=> 2-Oxobutanoate. (S)-2-Aminobutanoate + 2-Oxoglutarate <=> 2-Oxobutanoate + L-Glutamate (R10991, EC 2.6.1.42). Catalysed by branched-chain amino acid aminotransferase: BD94_2046.
  H. pylori KDO2-lipid IVA <=> Stearoyl-KDO2-lipid IVA. Octadecanoyl-[acyl-carrier protein] + H. pylori KDO2-lipid IVA <=> Stearoyl-KDO2-lipid IVA + Acyl-carrier protein (R12193, EC 2.3.1.-). Catalysed by Kdo2-lipid IVA lauroyltransferase/acyltransferase: BD94_1971.
  Daidzin <=> Daidzein. Daidzin + H2O <=> Daidzein + beta-D-Glucose (R13051, EC 3.2.1.21). Catalysed by beta-glucosidase: BD94_1130, BD94_2789, BD94_3140, BD94_3344; beta-glucosidase: BD94_2760.
  beta-L-Fucopyranose <=> L-Fucono-1,5-lactone. beta-L-Fucopyranose + NADP+ <=> L-Fucono-1,5-lactone + NADPH + H+ (R13105, EC 1.1.1.435). Catalysed by L-fucose dehydrogenase: BD94_3584.
  2-Aminoethylphosphonate <=> Phosphonoacetaldehyde. 2-Aminoethylphosphonate + Oxygen + H2O <=> Phosphonoacetaldehyde + Ammonia + Hydrogen peroxide (R13389, EC 1.5.3.27). Catalysed by 2-(methylaminoethyl)phosphonate oxidase: BD94_3571.
  Acyl-[acyl-carrier protein] + Malonyl-[acyl-carrier protein] <=> 3-Oxoacyl-[acyl-carrier protein] + CO2 + Acyl-carrier protein (R02768, EC 2.3.1.179). Catalysed by 3-oxoacyl-[acyl-carrier-protein] synthase II: BD94_0334, BD94_1335, BD94_1727.

Other genes on the map
  BD94_1093: Cytochrome c oxidase subunit CcoP [K00406]
  BD94_3876: Cytochrome c oxidase subunit CcoP [K00406]
  BD94_0819: ATP synthase A chain [K02108]
  BD94_0821: ATP synthase B chain [K02109]
  BD94_0820: ATP synthase C chain [K02110]
  BD94_0823: ATP synthase alpha chain [K02111; EC 7.1.2.2, 7.2.2.1]
  BD94_2616: ATP synthase beta chain [K02112; EC 7.1.2.2, 7.2.2.1]
  BD94_0822: ATP synthase delta chain [K02113]
  BD94_2615: ATP synthase epsilon chain [K02114]
  BD94_0824: ATP synthase gamma chain [K02115]
  BD94_0032: Glucosamine-6-phosphate deaminase [K02564; EC 3.5.99.6]
  BD94_0080: Cell division protein FtsI [Peptidoglycan synthetase] [K03587; EC 3.4.16.4]
  BD94_2681: Monofunctional biosynthetic peptidoglycan transglycosylase [K03814; EC 2.4.99.28]
  BD94_0694: NADH dehydrogenase [K03885; EC 1.6.5.9]
  BD94_3949: Multimodular transpeptidase-transglycosylase [K05366; EC 2.4.99.28, 3.4.16.4]
  BD94_4017: Penicillin-binding protein 2 (PBP-2) [K05515; EC 3.4.16.4]
  BD94_2423: D-alanyl-D-alanine carboxypeptidase [K07259; EC 3.4.16.4, 3.4.21.-]
  BD94_2485: D-alanyl-D-alanine carboxypeptidase [K07259; EC 3.4.16.4, 3.4.21.-]
  BD94_0984: Cytochrome c551/c552 [K08738]
  BD94_2360: Cytochrome c551/c552 [K08738]
  BD94_1092: Cytochrome c oxidase subunit CcoN / Cytochrome c oxidase subunit CcoO [K15862; EC 7.1.1.9]
  BD94_3874: Cytochrome c oxidase subunit CcoN/Cytochrome c oxidase subunit CcoO [K15862; EC 7.1.1.9]
  BD94_3586: L-fucose mutarotase, type [K29028; EC 5.1.3.29]

The pathway described above: Metabolic pathways - Elizabethkingia anophelis NUHP1
KEGG pathway eao01100

Modules complete in this genome
  Valine/isoleucine biosynthesis, pyruvate => valine / 2-oxobutanoate => isoleucine (M00019)
  Cysteine biosynthesis, serine => cysteine (M00021)
  Tryptophan biosynthesis, chorismate => tryptophan (M00023)
  Tetrahydrofolate biosynthesis, GTP => THF (M00126)
  C10-C20 isoprenoid biosynthesis, bacteria (M00364)
  Histidine biosynthesis, PRPP => histidine (M00026)
  Methionine degradation (M00035)
  De novo purine biosynthesis, PRPP + glutamine => IMP (M00048)
  Adenine ribonucleotide biosynthesis, IMP => ADP,ATP (M00049)
  Guanine ribonucleotide biosynthesis, IMP => GDP,GTP (M00050)
  Pyrimidine ribonucleotide biosynthesis, UMP => UDP/UTP,CDP/CTP (M00052)
  Deoxyribonucleotide biosynthesis, ADP/GDP/CDP/UDP => dATP/dGTP/dCTP/dUTP (M00053)
  beta-Oxidation, acyl-CoA synthesis (M00086)
  CMP-KDO biosynthesis, ribulose-5P => CMP-KDO (M00063)
  Histidine degradation, histidine => N-formiminoglutamate => glutamate (M00045)
  NADH:quinone oxidoreductase, prokaryotes (M00144)
  Citrate cycle, first carbon oxidation, oxaloacetate => 2-oxoglutarate (M00010)
  Citrate cycle, second carbon oxidation, 2-oxoglutarate => oxaloacetate (M00011)
  Glyoxylate cycle (M00012)
  Glycolysis, core module involving three-carbon compounds (M00002)
  Gluconeogenesis, oxaloacetate => fructose-6P (M00003)
  Pentose phosphate pathway (Pentose phosphate cycle) (M00004)
  PRPP biosynthesis, ribose-5P => PRPP (M00005)
  Pentose phosphate pathway, oxidative phase, glucose-6P => ribulose-5P (M00006)
  Glycolysis (Embden-Meyerhof pathway), glucose => pyruvate (M00001)
  NAD biosynthesis, aspartate => quinolinate => NAD (M00115)
  Pantothenate biosynthesis, valine/L-aspartate => pantothenate (M00119)
  Pentose phosphate pathway, non-oxidative phase, fructose-6P => ribose-5P (M00007)
  Citrate cycle (TCA cycle, Krebs cycle) (M00009)
  Threonine biosynthesis, aspartate => homoserine => threonine (M00018)
  Coenzyme A biosynthesis, pantothenate => CoA (M00120)
  Heme biosynthesis, plants and bacteria, glutamate => heme (M00121)
  Biotin biosynthesis, pimeloyl-ACP/CoA => biotin (M00123)
  Lycopene biosynthesis, geranylgeranyl-PP => lycopene (M00097)
  Glycine cleavage system (M00621)
  Galactose degradation, Leloir pathway, galactose => alpha-D-glucose-1P (M00632)
  UDP-Gal biosynthesis, Gal => UDP-Gal (M00554)
  Isoleucine biosynthesis, threonine => 2-oxobutanoate => isoleucine (M00570)
  F-type ATPase, prokaryotes and chloroplasts (M00157)
  Leucine biosynthesis, 2-oxoisovalerate => 2-oxoisocaproate (M00432)
  Fatty acid biosynthesis, initiation (M00082)
  Fatty acid biosynthesis, elongation (M00083)
  CAM (Crassulacean acid metabolism), dark (M00168)
  Pyruvate oxidation, pyruvate => acetyl-CoA (M00307)
  Phosphatidylethanolamine (PE) biosynthesis, PA => PS => PE (M00093)
  dTDP-L-Rha biosynthesis, Glc-1P => dTDP-L-Rha (M00793)
  Glycogen biosynthesis, glucose-1P => glycogen/starch (M00854)
  Lipoic acid biosynthesis, plants and bacteria, octanoyl-ACP => dihydrolipoyl-E2/H (M00881)
  Proline degradation, proline => glutamate (M00970)
  Proline metabolism (M00972)
  Thiamine salvage pathway, HMP/HET => TMP (M00899)
  GDP-L-Fuc biosynthesis, GDP-Man => GDP-L-Fuc (M01016)
  UDP-GlcA/GalA biosynthesis, UDP-Glc => UDP-GlcA => UDP-GalA (M00999)
  GDP-Man biosynthesis, Fru-6P => GDP-Man (M01000)
